Path2Models BMID000000142264: Ubiquinone and other terpenoid-quinone biosynthesis
Organism: Helicobacter pylori 2018
9 reactions and 5 genes.
The model assigns no subsystems; reactions are grouped by the KEGG pathway of their KEGG reaction, so a group may be only a fragment of its pathway. Arrows are two-way because the pipeline did not curate directions.

reaction | equation | compartment | EC | gene rule | PMID
MNXR59754_i: 4-hydroxy-3-polyprenylbenzoate carboxy-lyase | H(+) + 4-Hydroxy-3-polyprenylbenzoate ⇌ CO(2) + 2-Polyprenylphenol | intracellular | 4.1.1.- | hp2018_1014 or hp2018_1412 | -
MNXR3978_i: 3-octaprenyl-4-hydroxybenzoate carboxy-lyase | H(+) + 4-hydroxy-3-octaprenylbenzoate ⇌ CO(2) + 2-octaprenylphenol | intracellular | 4.1.1.- | hp2018_1014 or hp2018_1412 | -
MNXR60302_i: R06859 | H(+) + Phylloquinone + S-adenosyl-L-homocysteine ⇌ S-adenosyl-L-methionine + demethylphylloquinone | intracellular | 2.1.1.163 | hp2018_1419 | -
MNXR59755_i: S-adenosyl-L-methione:demethylmenaquinone methyltransferase | H(+) + S-adenosyl-L-homocysteine + Menaquinone ⇌ S-adenosyl-L-methionine + 2-Demethylmenaquinone | intracellular | 2.1.1.163 | hp2018_1419 | -
MNXR60917_i: R08774 | S-adenosyl-L-homocysteine + 2-Polyprenyl-3-methyl-6-methoxy-1,4-benzoquinone ⇌ S-adenosyl-L-methionine + 2-Polyprenyl-6-methoxy-1,4-benzoquinone | intracellular | 2.1.1.201 | hp2018_1419 | -
MNXR56039_i: methyltransferase | H(+) + S-adenosyl-L-homocysteine + 2-Octaprenyl-3-methyl-6-methoxy-1,4-benzoquinone ⇌ S-adenosyl-L-methionine + 6-methoxy-2-octaprenyl-1,4-benzoquinone | intracellular | 2.1.1.163, 2.1.1.201 | hp2018_1419 | -
MNXR32524_i: L-tyrosine:2-oxoglutarate aminotransferase | 2-oxoglutarate + L-tyrosine zwitterion ⇌ 3-(4-hydroxyphenyl)pyruvate + L-glutamate | intracellular | 2.6.1.1, 2.6.1.5, 2.6.1.57, 2.6.1.9 | hp2018_0661 | -
MNXR59756_i: Polyisopentenylpyrolinate:4-hydroxybenzoate nonaprenyltransferase | H(+) + diphosphate(3-) + 4-Hydroxy-3-polyprenylbenzoate ⇌ 4-hydroxybenzoate + all-trans-Polyprenyl diphosphate | intracellular | 2.5.1.-, 2.5.1.39 | hp2018_1324 | -
MNXR55621_i: all-trans-octaprenyl-diphosphate:4-hydroxybenzoate 3-octaprenyltransferase | 4-hydroxybenzoate + all-trans-Octaprenyl diphosphate ⇌ diphosphate(3-) + 4-hydroxy-3-octaprenylbenzoate | intracellular | 2.5.1.-, 2.5.1.39 | hp2018_1324 | -

Genes: hp2018_1014, hp2018_1412, hp2018_1324, hp2018_1419, hp2018_0661